One subsystem of L_lactis_310 (DriesClose/Validation-PaRMMoSaHN), a genome-scale metabolic model of an organism or community that the file does not name: 14 reactions and 3 genes.

- ATP + 2'-Deoxy-5-hydroxymethylcytidine-5'-diphosphate <-> ADP + 2'-Deoxy-5-hydroxymethylcytidine-5'-triphosphate in the cytosol. ATP:2'-deoxy-5-hydroxymethylcytidine-5'-diphosphate phosphotransferase (EC 2.7.4.6), encoded by MAHDIM_11880.
- ATP + UDP <-> ADP + UTP in the cytosol. ATP:UDP phosphotransferase (EC 2.7.4.6), encoded by MAHDIM_11880.
- ATP + GDP <-> ADP + GTP in the cytosol. ATP:GDP phosphotransferase (EC 2.7.4.6), encoded by MAHDIM_11880.
- ATP + NDP <-> ADP + NTP in the cytosol. ATP:nucleoside-diphosphate phosphotransferase (EC 2.7.4.6), encoded by MAHDIM_11880.
- H+ + ATP + CMP -> ADP + CDP in the cytosol. ATP:CMP phosphotransferase (EC 2.7.4.14, 2.7.4.25), encoded by MAHDIM_09620 or MAHDIM_11580.
- ATP + CDP <-> ADP + CTP in the cytosol. ATP:CDP phosphotransferase (EC 2.7.4.6), encoded by MAHDIM_11880.
- ATP + IDP <-> ADP + ITP in the cytosol. ATP:IDP phosphotransferase (EC 2.7.4.6), encoded by MAHDIM_11880.
- ATP + dADP <-> ADP + dATP in the cytosol. ATP:dADP phosphotransferase (EC 2.7.4.6), encoded by MAHDIM_11880.
- H+ + ATP + dCMP <-> ADP + dCDP in the cytosol. ATP:dCMP phosphotransferase (EC 2.7.4.14, 2.7.4.25), encoded by MAHDIM_09620 or MAHDIM_11580.
- ATP + dCDP <-> ADP + dCTP in the cytosol. ATP:dCDP phosphotransferase (EC 2.7.4.6), encoded by MAHDIM_11880.
- ATP + dGDP <-> ADP + dGTP in the cytosol. ATP:dGDP phosphotransferase (EC 2.7.4.6), encoded by MAHDIM_11880.
- ATP + dTDP <-> ADP + TTP in the cytosol. ATP:dTDP phosphotransferase (EC 2.7.4.6), encoded by MAHDIM_11880.
- ATP + dUDP <-> ADP + dUTP in the cytosol. ATP:dUDP phosphotransferase (EC 2.7.4.6), encoded by MAHDIM_11880.
- ATP + dIDP <-> ADP + dITP in the cytosol. ATP:dIDP phosphotransferase (EC 2.7.4.6), encoded by MAHDIM_11880.

Subsystem: CMP phosphorylation